pyrimidine deoxyribonucleotides de novo biosynthesis III in Clostridium sp.
Subsystem of Generated by homology with MetaCyc database (JunGeng/Microbiota-D3), a genome-scale metabolic model of Clostridium sp.. It holds 4 reactions and 3 genes.

1. dUTP diphosphatase;dUTP pyrophosphohydrolase;deoxyuridine 5'-triphosphate nucleotidohydrolase;deoxyuridine triphosphatase (DUTP-PYROP-RXN), EC 3.6.1.23, 3.6.1.9
   dUTP + H2O => dUMP + diphosphate + H+  (system)
   Genes: WP_008400192.1
   Rhea 10249; KEGG R02100

2. thymidylate kinase;dTMP kinase (DTMPKI-RXN), EC 2.7.4.12, 2.7.4.13, 2.7.4.9
   ATP + dTMP => ADP + dTDP  (system)
   Genes: WP_044945510.1
   Rhea 13518; KEGG R02094

3. dTDP kinase (DTDPKIN-RXN), EC 2.7.4.6
   ATP + dTDP => ADP + dTTP  (system)
   Genes: WP_021944968.1
   Rhea 27683; KEGG R02093

4. dCDP kinase (DCDPKIN-RXN), EC 2.7.4.6
   ATP + dCDP => ADP + dCTP  (system)
   Genes: WP_021944968.1
   Rhea 27679; KEGG R02326

Genes: WP_008400192.1, WP_044945510.1, WP_021944968.1